Glucosinolate biosynthesis in Streptococcus pneumoniae SPN994038
Subsystem of Path2Models BMID000000142218, a genome-scale metabolic model of Streptococcus pneumoniae SPN994038. It holds 3 reactions and 3 genes.
The model assigns no subsystems; reactions are grouped by the KEGG pathway of their KEGG reaction, so a group may be only a fragment of its pathway. Arrows are two-way because the pipeline did not curate directions.

1. L-Valine:2-oxoglutarate aminotransferase, EC 2.6.1.42, 2.6.1.6
   3-methyl-2-oxobutanoate + L-glutamate ⇌ L-valine zwitterion + 2-oxoglutarate  (intracellular)
   Genes: SPN994038_07560 or SPN994038_09450 or SPN994038_17460

2. L-Isoleucine:2-oxoglutarate aminotransferase, EC 2.6.1.42, 2.6.1.67
   2-oxoglutarate + L-isoleucine zwitterion ⇌ (S)-3-methyl-2-oxovalerate + L-glutamate  (intracellular)
   Genes: SPN994038_07560 or SPN994038_09450

3. L-Leucine:2-oxoglutarate aminotransferase, EC 2.6.1.42, 2.6.1.6, 2.6.1.67
   4-methyl-2-oxopentanoate + L-glutamate ⇌ L-leucine zwitterion + 2-oxoglutarate  (intracellular)
   Genes: SPN994038_07560 or SPN994038_09450